A KEGG organism pathway
Organism: Sinorhizobium meliloti BL225C (Prokaryotes > Bacteria > Alphaproteobacteria > Sinorhizobium)
Derived from the reference map by orthology, which does not show that the pathway is active here.
Only part of this genome's gene assignments is listed here.

Reaction sequence 1 (genes listed for only part of it)
1) Acetyl-[acyl-carrier protein] + Malonyl-[acyl-carrier protein] => Acetoacetyl-[acp]. Acetyl-[acyl-carrier protein] + Malonyl-[acyl-carrier protein] <=> Acetoacetyl-[acp] + CO2 + Acyl-carrier protein (R04355, EC 2.3.1.179). Catalysed by 3-oxoacyl-[acyl-carrier-protein] synthase II: SinmeB_1751.
2) Acetoacetyl-[acp] => (3R)-3-Hydroxybutanoyl-[acyl-carrier protein]. (3R)-3-Hydroxybutanoyl-[acyl-carrier protein] + NADP+ <=> Acetoacetyl-[acp] + NADPH + H+ (R04533, EC 1.1.1.100). Catalysed by 3-oxoacyl-[acyl-carrier protein] reductase: SinmeB_3709, SinmeB_5415.
3) (3R)-3-Hydroxybutanoyl-[acyl-carrier protein] => But-2-enoyl-[acyl-carrier protein]. (3R)-3-Hydroxybutanoyl-[acyl-carrier protein] <=> But-2-enoyl-[acyl-carrier protein] + H2O (R04428, EC 4.2.1.59). Catalysed by 3-hydroxyacyl-[acyl-carrier protein] dehydratase / trans-2-decenoyl-[acyl-carrier protein] isomerase: SinmeB_3352; 3-hydroxyacyl-[acyl-carrier-protein] dehydratase: SinmeB_1753.
4) But-2-enoyl-[acyl-carrier protein] => Butyryl-[acp]. Reaction R04429 or R04430.
5) Butyryl-[acp] + Malonyl-[acyl-carrier protein] => 3-Oxohexanoyl-[acp]. Butyryl-[acp] + Malonyl-[acyl-carrier protein] <=> 3-Oxohexanoyl-[acp] + CO2 + Acyl-carrier protein (R04952, EC 2.3.1.179). Catalysed by 3-oxoacyl-[acyl-carrier-protein] synthase II: SinmeB_1751.
6) 3-Oxohexanoyl-[acp] => (3R)-3-Hydroxyhexanoyl-[acyl-carrier protein]. (3R)-3-Hydroxyhexanoyl-[acyl-carrier protein] + NADP+ <=> 3-Oxohexanoyl-[acp] + NADPH + H+ (R04953, EC 1.1.1.100). Catalysed by 3-oxoacyl-[acyl-carrier protein] reductase: SinmeB_3709, SinmeB_5415.
7) (3R)-3-Hydroxyhexanoyl-[acyl-carrier protein] => trans-Hex-2-enoyl-[acp]. (3R)-3-Hydroxyhexanoyl-[acyl-carrier protein] <=> trans-Hex-2-enoyl-[acp] + H2O (R04954, EC 4.2.1.59). Catalysed by 3-hydroxyacyl-[acyl-carrier protein] dehydratase / trans-2-decenoyl-[acyl-carrier protein] isomerase: SinmeB_3352; 3-hydroxyacyl-[acyl-carrier-protein] dehydratase: SinmeB_1753.
8) trans-Hex-2-enoyl-[acp] => Hexanoyl-[acp]. Reaction R04955 or R04956.
9) Hexanoyl-[acp] + Malonyl-[acyl-carrier protein] => 3-Oxooctanoyl-[acp]. Hexanoyl-[acp] + Malonyl-[acyl-carrier protein] <=> 3-Oxooctanoyl-[acp] + CO2 + Acyl-carrier protein (R04957, EC 2.3.1.179). Catalysed by 3-oxoacyl-[acyl-carrier-protein] synthase II: SinmeB_1751.
10) 3-Oxooctanoyl-[acp] => (3R)-3-Hydroxyoctanoyl-[acyl-carrier protein]. (3R)-3-Hydroxyoctanoyl-[acyl-carrier protein] + NADP+ <=> 3-Oxooctanoyl-[acp] + NADPH + H+ (R04536, EC 1.1.1.100). Catalysed by 3-oxoacyl-[acyl-carrier protein] reductase: SinmeB_3709, SinmeB_5415.
11) (3R)-3-Hydroxyoctanoyl-[acyl-carrier protein] => trans-Oct-2-enoyl-[acp]. (3R)-3-Hydroxyoctanoyl-[acyl-carrier protein] <=> trans-Oct-2-enoyl-[acp] + H2O (R04537, EC 4.2.1.59). Catalysed by 3-hydroxyacyl-[acyl-carrier protein] dehydratase / trans-2-decenoyl-[acyl-carrier protein] isomerase: SinmeB_3352; 3-hydroxyacyl-[acyl-carrier-protein] dehydratase: SinmeB_1753.
12) trans-Oct-2-enoyl-[acp] => Octanoyl-[acp]. Reaction R04958 or R04959.
13) Octanoyl-[acp] + Malonyl-[acyl-carrier protein] => 3-Oxodecanoyl-[acp]. Octanoyl-[acp] + Malonyl-[acyl-carrier protein] <=> 3-Oxodecanoyl-[acp] + CO2 + Acyl-carrier protein (R04960, EC 2.3.1.179). Catalysed by 3-oxoacyl-[acyl-carrier-protein] synthase II: SinmeB_1751.
14) 3-Oxodecanoyl-[acp] => (3R)-3-Hydroxydecanoyl-[acyl-carrier protein]. (3R)-3-Hydroxydecanoyl-[acyl-carrier protein] + NADP+ <=> 3-Oxodecanoyl-[acp] + NADPH (R04534, EC 1.1.1.100). Catalysed by 3-oxoacyl-[acyl-carrier protein] reductase: SinmeB_3709, SinmeB_5415.
15) (3R)-3-Hydroxydecanoyl-[acyl-carrier protein] => trans-Dec-2-enoyl-[acp]. (3R)-3-Hydroxydecanoyl-[acyl-carrier protein] <=> trans-Dec-2-enoyl-[acp] + H2O (R04535, EC 4.2.1.59). Catalysed by 3-hydroxyacyl-[acyl-carrier protein] dehydratase / trans-2-decenoyl-[acyl-carrier protein] isomerase: SinmeB_3352; 3-hydroxyacyl-[acyl-carrier-protein] dehydratase: SinmeB_1753.
16) trans-Dec-2-enoyl-[acp] => Decanoyl-[acp]. Reaction R04961 or R04962.
17) Decanoyl-[acp] + Malonyl-[acyl-carrier protein] => 3-Oxododecanoyl-[acp]. Decanoyl-[acp] + Malonyl-[acyl-carrier protein] <=> 3-Oxododecanoyl-[acp] + CO2 + Acyl-carrier protein (R04963, EC 2.3.1.179). Catalysed by 3-oxoacyl-[acyl-carrier-protein] synthase II: SinmeB_1751.
18) 3-Oxododecanoyl-[acp] => (3R)-3-Hydroxydodecanoyl-[acyl-carrier protein]. (3R)-3-Hydroxydodecanoyl-[acyl-carrier protein] + NADP+ <=> 3-Oxododecanoyl-[acp] + NADPH + H+ (R04964, EC 1.1.1.100). Catalysed by 3-oxoacyl-[acyl-carrier protein] reductase: SinmeB_3709, SinmeB_5415.
19) (3R)-3-Hydroxydodecanoyl-[acyl-carrier protein] => trans-Dodec-2-enoyl-[acp]. (3R)-3-Hydroxydodecanoyl-[acyl-carrier protein] <=> trans-Dodec-2-enoyl-[acp] + H2O (R04965, EC 4.2.1.59). Catalysed by 3-hydroxyacyl-[acyl-carrier protein] dehydratase / trans-2-decenoyl-[acyl-carrier protein] isomerase: SinmeB_3352; 3-hydroxyacyl-[acyl-carrier-protein] dehydratase: SinmeB_1753.
20) trans-Dodec-2-enoyl-[acp] => Dodecanoyl-[acyl-carrier protein]. Reaction R04724 or R04725.
21) Dodecanoyl-[acyl-carrier protein] + Malonyl-[acyl-carrier protein] => 3-Oxotetradecanoyl-[acp]. Dodecanoyl-[acyl-carrier protein] + Malonyl-[acyl-carrier protein] <=> 3-Oxotetradecanoyl-[acp] + CO2 + Acyl-carrier protein (R04726, EC 2.3.1.179). Catalysed by 3-oxoacyl-[acyl-carrier-protein] synthase II: SinmeB_1751.
22) 3-Oxotetradecanoyl-[acp] => (3R)-3-Hydroxytetradecanoyl-[acyl-carrier protein]. (3R)-3-Hydroxytetradecanoyl-[acyl-carrier protein] + NADP+ <=> 3-Oxotetradecanoyl-[acp] + NADPH + H+ (R04566, EC 1.1.1.100). Catalysed by 3-oxoacyl-[acyl-carrier protein] reductase: SinmeB_3709, SinmeB_5415.
23) (3R)-3-Hydroxytetradecanoyl-[acyl-carrier protein] => trans-Tetradec-2-enoyl-[acp]. (3R)-3-Hydroxytetradecanoyl-[acyl-carrier protein] <=> trans-Tetradec-2-enoyl-[acp] + H2O (R04568, EC 4.2.1.59). Catalysed by 3-hydroxyacyl-[acyl-carrier protein] dehydratase / trans-2-decenoyl-[acyl-carrier protein] isomerase: SinmeB_3352; 3-hydroxyacyl-[acyl-carrier-protein] dehydratase: SinmeB_1753.
24) trans-Tetradec-2-enoyl-[acp] => Tetradecanoyl-[acp]. Reaction R04966 or R04967.
25) Tetradecanoyl-[acp] + Malonyl-[acyl-carrier protein] => 3-Oxohexadecanoyl-[acp]. Tetradecanoyl-[acp] + Malonyl-[acyl-carrier protein] <=> 3-Oxohexadecanoyl-[acp] + CO2 + Acyl-carrier protein (R04968, EC 2.3.1.179). Catalysed by 3-oxoacyl-[acyl-carrier-protein] synthase II: SinmeB_1751.
26) 3-Oxohexadecanoyl-[acp] => (3R)-3-Hydroxypalmitoyl-[acyl-carrier protein]. (3R)-3-Hydroxypalmitoyl-[acyl-carrier protein] + NADP+ <=> 3-Oxohexadecanoyl-[acp] + NADPH + H+ (R04543, EC 1.1.1.100). Catalysed by 3-oxoacyl-[acyl-carrier protein] reductase: SinmeB_3709, SinmeB_5415.
27) (3R)-3-Hydroxypalmitoyl-[acyl-carrier protein] => trans-Hexadec-2-enoyl-[acp]. (3R)-3-Hydroxypalmitoyl-[acyl-carrier protein] <=> trans-Hexadec-2-enoyl-[acp] + H2O (R04544, EC 4.2.1.59). Catalysed by 3-hydroxyacyl-[acyl-carrier protein] dehydratase / trans-2-decenoyl-[acyl-carrier protein] isomerase: SinmeB_3352; 3-hydroxyacyl-[acyl-carrier-protein] dehydratase: SinmeB_1753.
28) trans-Hexadec-2-enoyl-[acp] => Hexadecanoyl-[acp]. Reaction R04969 or R04970.

Reaction sequence 2 (genes listed for only part of it)
1) Palmitoyl-CoA => trans-Hexadec-2-enoyl-CoA. Palmitoyl-CoA + FAD <=> trans-Hexadec-2-enoyl-CoA + FADH2 (R01279, EC 1.3.8.7). Catalysed by acyl-CoA dehydrogenase: SinmeB_2075.
2) trans-Hexadec-2-enoyl-CoA <=> (S)-3-Hydroxyhexadecanoyl-CoA. (S)-3-Hydroxyhexadecanoyl-CoA <=> trans-Hexadec-2-enoyl-CoA + H2O (R04738, EC 4.2.1.17). Catalysed by enoyl-CoA hydratase: SinmeB_3473; 3-hydroxyacyl-CoA dehydrogenase / enoyl-CoA hydratase / 3-hydroxybutyryl-CoA epimerase: SinmeB_0152.
3) (S)-3-Hydroxyhexadecanoyl-CoA <=> 3-Oxopalmitoyl-CoA. (S)-3-Hydroxyhexadecanoyl-CoA + NAD+ <=> 3-Oxopalmitoyl-CoA + NADH + H+ (R04737, EC 1.1.1.35). Catalysed by 3-hydroxyacyl-CoA dehydrogenase / enoyl-CoA hydratase / 3-hydroxybutyryl-CoA epimerase: SinmeB_0152; 3-hydroxyacyl-CoA dehydrogenase: SinmeB_4689.
4) 3-Oxopalmitoyl-CoA <=> Tetradecanoyl-CoA + Acetyl-CoA. Reaction R03991.
5) Tetradecanoyl-CoA => trans-Tetradec-2-enoyl-CoA. Tetradecanoyl-CoA + FAD <=> trans-Tetradec-2-enoyl-CoA + FADH2 (R03990, EC 1.3.8.7). Catalysed by acyl-CoA dehydrogenase: SinmeB_2075.
6) trans-Tetradec-2-enoyl-CoA <=> (S)-3-Hydroxytetradecanoyl-CoA. (S)-3-Hydroxytetradecanoyl-CoA <=> trans-Tetradec-2-enoyl-CoA + H2O (R04740, EC 4.2.1.17). Catalysed by enoyl-CoA hydratase: SinmeB_3473; 3-hydroxyacyl-CoA dehydrogenase / enoyl-CoA hydratase / 3-hydroxybutyryl-CoA epimerase: SinmeB_0152.
7) (S)-3-Hydroxytetradecanoyl-CoA <=> 3-Oxotetradecanoyl-CoA. (S)-3-Hydroxytetradecanoyl-CoA + NAD+ <=> 3-Oxotetradecanoyl-CoA + NADH (R04739, EC 1.1.1.35). Catalysed by 3-hydroxyacyl-CoA dehydrogenase / enoyl-CoA hydratase / 3-hydroxybutyryl-CoA epimerase: SinmeB_0152; 3-hydroxyacyl-CoA dehydrogenase: SinmeB_4689.
8) 3-Oxotetradecanoyl-CoA <=> Lauroyl-CoA + Acetyl-CoA. Reaction R03858.
9) Lauroyl-CoA => 2-trans-Dodecenoyl-CoA. Lauroyl-CoA + FAD <=> 2-trans-Dodecenoyl-CoA + FADH2 (R03857, EC 1.3.8.7). Catalysed by acyl-CoA dehydrogenase: SinmeB_2075.
10) 2-trans-Dodecenoyl-CoA <=> (S)-3-Hydroxydodecanoyl-CoA. (S)-3-Hydroxydodecanoyl-CoA <=> 2-trans-Dodecenoyl-CoA + H2O (R04170, EC 4.2.1.17). Catalysed by enoyl-CoA hydratase: SinmeB_3473; 3-hydroxyacyl-CoA dehydrogenase / enoyl-CoA hydratase / 3-hydroxybutyryl-CoA epimerase: SinmeB_0152.
11) (S)-3-Hydroxydodecanoyl-CoA <=> 3-Oxododecanoyl-CoA. (S)-3-Hydroxydodecanoyl-CoA + NAD+ <=> 3-Oxododecanoyl-CoA + NADH + H+ (R04741, EC 1.1.1.35). Catalysed by 3-hydroxyacyl-CoA dehydrogenase / enoyl-CoA hydratase / 3-hydroxybutyryl-CoA epimerase: SinmeB_0152; 3-hydroxyacyl-CoA dehydrogenase: SinmeB_4689.
12) 3-Oxododecanoyl-CoA <=> Decanoyl-CoA + Acetyl-CoA. Reaction R04742.
13) Decanoyl-CoA => trans-Dec-2-enoyl-CoA. Decanoyl-CoA + FAD <=> trans-Dec-2-enoyl-CoA + FADH2 (R04754, EC 1.3.8.7). Catalysed by acyl-CoA dehydrogenase: SinmeB_2075.
14) trans-Dec-2-enoyl-CoA <=> (S)-Hydroxydecanoyl-CoA. (S)-Hydroxydecanoyl-CoA <=> trans-Dec-2-enoyl-CoA + H2O (R04744, EC 4.2.1.17). Catalysed by enoyl-CoA hydratase: SinmeB_3473; 3-hydroxyacyl-CoA dehydrogenase / enoyl-CoA hydratase / 3-hydroxybutyryl-CoA epimerase: SinmeB_0152.
15) (S)-Hydroxydecanoyl-CoA <=> 3-Oxodecanoyl-CoA. (S)-Hydroxydecanoyl-CoA + NAD+ <=> 3-Oxodecanoyl-CoA + NADH + H+ (R04743, EC 1.1.1.35). Catalysed by 3-hydroxyacyl-CoA dehydrogenase: SinmeB_4689.
16) 3-Oxodecanoyl-CoA <=> Octanoyl-CoA + Acetyl-CoA. Reaction R03778.
17) Octanoyl-CoA => trans-Oct-2-enoyl-CoA. Octanoyl-CoA + FAD <=> trans-Oct-2-enoyl-CoA + FADH2 (R03777, EC 1.3.8.7). Catalysed by acyl-CoA dehydrogenase: SinmeB_2075.
18) trans-Oct-2-enoyl-CoA <=> (S)-3-Hydroxyoctanoyl-CoA. (S)-3-Hydroxyoctanoyl-CoA <=> trans-Oct-2-enoyl-CoA + H2O (R04746, EC 4.2.1.17). Catalysed by enoyl-CoA hydratase: SinmeB_3473; 3-hydroxyacyl-CoA dehydrogenase / enoyl-CoA hydratase / 3-hydroxybutyryl-CoA epimerase: SinmeB_0152.
19) (S)-3-Hydroxyoctanoyl-CoA <=> 3-Oxooctanoyl-CoA. (S)-3-Hydroxyoctanoyl-CoA + NAD+ <=> 3-Oxooctanoyl-CoA + NADH + H+ (R04745, EC 1.1.1.35). Catalysed by 3-hydroxyacyl-CoA dehydrogenase / enoyl-CoA hydratase / 3-hydroxybutyryl-CoA epimerase: SinmeB_0152; 3-hydroxyacyl-CoA dehydrogenase: SinmeB_4689.
20) 3-Oxooctanoyl-CoA <=> Hexanoyl-CoA + Acetyl-CoA. Reaction R04747.
21) Hexanoyl-CoA => trans-Hex-2-enoyl-CoA. Hexanoyl-CoA + FAD <=> trans-Hex-2-enoyl-CoA + FADH2 (R04751, EC 1.3.8.7). Catalysed by acyl-CoA dehydrogenase: SinmeB_2075.
22) trans-Hex-2-enoyl-CoA <=> (S)-Hydroxyhexanoyl-CoA. (S)-Hydroxyhexanoyl-CoA <=> trans-Hex-2-enoyl-CoA + H2O (R04749, EC 4.2.1.17). Catalysed by enoyl-CoA hydratase: SinmeB_3473; 3-hydroxyacyl-CoA dehydrogenase / enoyl-CoA hydratase / 3-hydroxybutyryl-CoA epimerase: SinmeB_0152.
23) (S)-Hydroxyhexanoyl-CoA <=> 3-Oxohexanoyl-CoA. (S)-Hydroxyhexanoyl-CoA + NAD+ <=> 3-Oxohexanoyl-CoA + NADH + H+ (R04748, EC 1.1.1.35). Catalysed by 3-hydroxyacyl-CoA dehydrogenase / enoyl-CoA hydratase / 3-hydroxybutyryl-CoA epimerase: SinmeB_0152; 3-hydroxyacyl-CoA dehydrogenase: SinmeB_4689.
24) 3-Oxohexanoyl-CoA <=> Butanoyl-CoA + Acetyl-CoA. Acetyl-CoA + Butanoyl-CoA <=> CoA + 3-Oxohexanoyl-CoA (R01177, EC 2.3.1.9). Catalysed by acetyl-CoA C-acetyltransferase: SinmeB_0153, SinmeB_0498, SinmeB_1439, SinmeB_3034, SinmeB_6305.
25) Butanoyl-CoA <=> Crotonoyl-CoA. Butanoyl-CoA + FAD <=> FADH2 + Crotonoyl-CoA (R01175, EC 1.3.8.7). Catalysed by acyl-CoA dehydrogenase: SinmeB_2075.
26) Crotonoyl-CoA <=> (S)-3-Hydroxybutanoyl-CoA. (S)-3-Hydroxybutanoyl-CoA <=> Crotonoyl-CoA + H2O (R03026, EC 4.2.1.17). Catalysed by enoyl-CoA hydratase: SinmeB_3473; 3-hydroxyacyl-CoA dehydrogenase / enoyl-CoA hydratase / 3-hydroxybutyryl-CoA epimerase: SinmeB_0152.
27) (S)-3-Hydroxybutanoyl-CoA <=> Acetoacetyl-CoA. (S)-3-Hydroxybutanoyl-CoA + NAD+ <=> Acetoacetyl-CoA + NADH + H+ (R01975, EC 1.1.1.35). Catalysed by 3-hydroxyacyl-CoA dehydrogenase / enoyl-CoA hydratase / 3-hydroxybutyryl-CoA epimerase: SinmeB_0152; 3-hydroxyacyl-CoA dehydrogenase: SinmeB_4689.
28) Acetoacetyl-CoA <=> Acetyl-CoA. 2 Acetyl-CoA <=> CoA + Acetoacetyl-CoA (R00238, EC 2.3.1.9). Catalysed by acetyl-CoA C-acetyltransferase: SinmeB_0153, SinmeB_0498, SinmeB_1439, SinmeB_3034, SinmeB_6305.

Further reactions
  Acetyl-CoA => Malonyl-CoA. ATP + Acetyl-CoA + HCO3- <=> ADP + Orthophosphate + Malonyl-CoA (R00742, EC 6.4.1.2). Catalysed by acetyl-CoA carboxylase carboxyl transferase subunit alpha: SinmeB_2514; acetyl-CoA carboxylase carboxyl transferase subunit beta: SinmeB_3136.
  Hexadecanoic acid => Palmitoyl-CoA. ATP + Hexadecanoic acid + CoA <=> AMP + Palmitoyl-CoA + Diphosphate (R01280, EC 6.2.1.3). Catalysed by long-chain-fatty-acid---CoA ligase: SinmeB_0119, SinmeB_4870.
  Hexadecanoyl-[acp] => 3-Oxostearoyl-[acp]. Hexadecanoyl-[acp] + Malonyl-[acyl-carrier protein] <=> 3-Oxostearoyl-[acp] + Acyl-carrier protein + CO2 (R07762, EC 2.3.1.179). Catalysed by 3-oxoacyl-[acyl-carrier-protein] synthase II: SinmeB_1751.
  3-Oxostearoyl-[acp] => (3R)-3-Hydroxyoctadecanoyl-[acyl-carrier protein]. 3-Oxostearoyl-[acp] + NADPH + H+ <=> (3R)-3-Hydroxyoctadecanoyl-[acyl-carrier protein] + NADP+ (R07763, EC 1.1.1.100). Catalysed by 3-oxoacyl-[acyl-carrier protein] reductase: SinmeB_3709, SinmeB_5415.
  (3R)-3-Hydroxyoctadecanoyl-[acyl-carrier protein] => (2E)-Octadecenoyl-[acp]. (3R)-3-Hydroxyoctadecanoyl-[acyl-carrier protein] <=> (2E)-Octadecenoyl-[acp] + H2O (R07764, EC 2.3.1.-, 4.2.1.-). Catalysed by 3-hydroxyacyl-[acyl-carrier-protein] dehydratase: SinmeB_1753.

The pathway described above: Fatty acid metabolism - Sinorhizobium meliloti BL225C
KEGG pathway smq01212
Class: Pathway map

Modules complete in this genome
  beta-Oxidation, acyl-CoA synthesis (M00086)
  Fatty acid biosynthesis, elongation (M00083)
